One subsystem of Lactobacillus brevis strain TMW 1.2113 (Tjmoutinho/Lactobacillus), a genome-scale metabolic model of Levilactobacillus brevis: 4 reactions and 6 genes.
The model file names no subsystems; reactions are grouped by the subsystem or pathway that their identifiers have in BiGG, VMH, KEGG or MetaCyc, so a group may be only a fragment of its pathway.

1. Palmitoyl-CoA:retinol O-acyltransferase, EC 2.3.1.76
   Palmitoyl-CoA + Retinol ⇌ CoA + Retinol palmitate  (cytosol)
   Genes: 1580__SBML_DOTvSBML_DOT__peg_._1930

2. Acyl-CoA:retinol O-acyltransferase, EC 2.3.1.76
   Retinol + Acyl-CoA ⇌ CoA + H+ + Retinyl ester  (cytosol)
   Genes: 1580__SBML_DOTvSBML_DOT__peg_._1930

3. Retinol:NAD+ oxidoreductase, EC 1.1.1.1, 1.1.1.105
   NAD + Retinol ⇌ NADH + H+ + Retinal  (cytosol)
   Genes: 1580__SBML_DOTvSBML_DOT__peg_._1475 or 1580__SBML_DOTvSBML_DOT__peg_._1651 or 1580__SBML_DOTvSBML_DOT__peg_._2385 or 1580__SBML_DOTvSBML_DOT__peg_._2542 or 1580__SBML_DOTvSBML_DOT__peg_._2580

4. Palmitoyl-CoA:retinol O-acyltransferase, EC 2.3.1.76
   Palmitoyl-CoA + 11-cis-Retinol ⇌ CoA + 11-cis-Retinyl palmitate  (cytosol)
   Genes: 1580__SBML_DOTvSBML_DOT__peg_._1930

Subsystem: Retinol metabolism